tetrapyrrole biosynthesis I (from glutamate) in an organism or community that the file does not name
Subsystem of TRUNC_100 (petemeng/metagenomics-best-practices), a genome-scale metabolic model of an organism or community that the file does not name. It holds 6 reactions and 5 genes.

- 2 5-Aminolevulinate → H+ + 2 H2O + Porphobilinogen in the cytosol. 5-aminolevulinate hydro-lyase (adding 5-aminolevulinate and cyclizing; porphobilinogen-forming) (EC 4.2.1.24), encoded by TRUNC_100__k141_17028_13. KEGG R00036; MetaNetX MNXR103095.
- H2O + 4 Porphobilinogen → 4 NH3 + Hydroxymethylbilane in the cytosol. porphobilinogen:(4-[2-carboxyethyl]-3-[carboxymethyl]pyrrol-2-yl)methyltransferase (hydrolysing) (EC 2.5.1.61), encoded by TRUNC_100__k141_21507_120. KEGG R00084; MetaNetX MNXR100658.
- Hydroxymethylbilane ⇌ H2O + UroporphyrinogenIII in the cytosol. Hydroxymethylbilane hydro-lyase(cyclizing) (EC 4.2.1.75), no gene assigned. KEGG R03165; MetaNetX MNXR105139.
- 5-Aminolevulinate ⇌ L-Glutamate1-semialdehyde in the cytosol. (S)-4-Amino-5-oxopentanoate 4,5-aminomutase (EC 5.4.3.8), encoded by TRUNC_100__k141_50134_100. KEGG R02272; MetaNetX MNXR99850.
- H+ + NADPH + L-Glutamyl-tRNA-Glu → NADP + L-Glutamate1-semialdehyde + tRNA-Glu in the cytosol. L-glutamate-semialdehyde: NADP+ oxidoreductase(L-glutamyl-tRNA(Glu)-forming) (EC 1.2.1.70), encoded by TRUNC_100__k141_29874_12. KEGG R04109; MetaNetX MNXR100294.
- ATP + L-Glutamate + tRNA-Glu → H+ + AMP + PPi + L-Glutamyl-tRNA-Glu in the cytosol. L-Glutamate:tRNA(Glu) ligase (AMP-forming) (EC 6.1.1.17), encoded by TRUNC_100__k141_52675_38. KEGG R05578; MetaNetX MNXR100295.